One subsystem of JX_bin_33_pep (JianfengLiu1/Biohydrogen_GEMs_iMeta), a genome-scale metabolic model of an organism or community that the file does not name: 3 reactions and 1 gene.
The model file names no subsystems; reactions are grouped by the subsystem or pathway that their identifiers have in BiGG, VMH, KEGG or MetaCyc, so a group may be only a fragment of its pathway.

1. Fatty acid  CoA ligase  hexadecanoate, EC 6.2.1.3
   ATP + CoA + Hexadecanoate (n-C16:0) → AMP + Palmitoyl-CoA (n-C16:0CoA) + Diphosphate  (cytosol)
   Genes: JX_bin_33_GM001316

2. Fatty acid  CoA ligase  hexadecenoate
   ATP + CoA + Hexadecenoate (n-C16:1) → AMP + Hexadecenoyl-CoA (n-C16:1CoA) + Diphosphate  (cytosol)
   Genes: JX_bin_33_GM001316

3. Fatty acid  CoA ligase  octadecenoate
   ATP + CoA + Octadecenoate (n-C18:1) → AMP + Octadecenoyl-CoA (n-C18:1CoA) + Diphosphate  (cytosol)
   Genes: JX_bin_33_GM001316

Subsystem: Fatty acid activation